Transport, Outer Membrane Porin in an organism or community that the file does not name
Subsystem of GPB:bin_000082 (msysbio/microbetag), a genome-scale metabolic model of an organism or community that the file does not name. It holds 37 reactions.
The model file names no subsystems; reactions are grouped by the subsystem or pathway that their identifiers have in BiGG, VMH, KEGG or MetaCyc, so a group may be only a fragment of its pathway.

1. CO2 transport via diffusion (extracellular to periplasm) (CO2tex)
   CO2 [extracellular space] <=> CO2 [periplasm]
   Genes: none (spontaneous)

2. H2O transport via diffusion (extracellular to periplasm) (H2Otex)
   H2O [extracellular space] <=> H2O [periplasm]
   Genes: none (spontaneous)

3. Ammonia transport via diffusion (extracellular to periplasm) (NH4tex)
   Ammonium [extracellular space] <=> Ammonium [periplasm]
   Genes: none (spontaneous)

4. Oxygen transport via diffusion (extracellular to periplasm) (O2tex)
   O2 [extracellular space] <=> O2 [periplasm]
   Genes: none (spontaneous)

Boundary reactions, extracellular space, both ways: Meso-2,6-Diaminoheptanedioate; L-alanine-D-glutamate-meso-2,6-diaminoheptanedioate-D-alanine; 4-Aminobutanoate; N-Acetyl-D-glucosamine(anhydrous)N-Acetylmuramic acid; L-Arginine; L-Aspartate; Cadmium; Chloramphenicol; Copper; 1,5-Diaminopentane; Decanoate (n-C10:0); L-Glutamine; L-Glutamate; Glycine betaine; Glycine; Reduced glutathione; L-Histidine; Hexanoate (n-C6:0); L-Lysine; L-Methionine; Nitrous oxide; Nitrite; Octanoate (n-C8:0); Phenethylamine; Propionate (n-C3:0); L-Proline; Selenate; Selenite; Sulfite; Sulfate; Tetrathionate; Uracil; Xanthine.